# Cardiolipin Biosynthesis CL(20:2(11Z,14Z)/18:2(9Z,12Z)/14:0/18:0) (SMP0242479)

Organism: Homo sapiens
Category: Metabolite Pathway / Metabolic

## Summary
Cardiolipin (CL) is an important component of the inner mitochondrial membrane where it constitutes about 20% of the total lipid composition. It is essential for the optimal function of numerous enzymes that are involved in mitochondrial energy metabolism (Wikipedia). Cardiolipin biosynthesis occurs mainly in the mitochondria, but there also exists an alternative synthesis route for CDP-diacylglycerol that takes place in the endoplasmic reticulum. This second route may supplement this pathway. All membrane-localized enzymes are coloured dark green in the image. First, dihydroxyacetone phosphate (or glycerone phosphate) from glycolysis is used by the cytosolic enzyme glycerol-3-phosphate dehydrogenase [NAD(+)] to synthesize sn-glycerol 3-phosphate. Second, the mitochondrial outer membrane enzyme glycerol-3-phosphate acyltransferase esterifies an acyl-group to the sn-1 position of sn-glycerol 3-phosphate to form 1-acyl-sn-glycerol 3-phosphate (lysophosphatidic acid or LPA). Third, the enzyme 1-acyl-sn-glycerol-3-phosphate acyltransferase converts LPA into phosphatidic acid (PA or 1,2-diacyl-sn-glycerol 3-phosphate) by esterifying an acyl-group to the sn-2 position of the glycerol backbone. PA is then transferred to the inner mitochondrial membrane to continue cardiolipin synthesis. Fourth, magnesium-dependent phosphatidate cytidylyltransferase catalyzes the conversion of PA into CDP-diacylglycerol. Fifth, CDP-diacylglycerol--glycerol-3-phosphate 3-phosphatidyltransferase synthesizes phosphatidylglycerophosphate (PGP). Sixth, phosphatidylglycerophosphatase and protein-tyrosine phosphatase dephosphorylates PGP to form phosphatidylglycerol (PG). Last, cardiolipin synthase catalyzes the synthesis of cardiolipin by transferring a phosphatidyl group from a second CDP-diacylglycerol to PG. It requires a divalent metal cation cofactor.

## Reactions among these elements
1. Dihydroxyacetone phosphate + NADH => Glycerol 3-phosphate + NAD; enzyme: Glycerol-3-phosphate dehydrogenase [NAD(+)], cytoplasmic (GPD1)
2. Eicosadienoyl-CoA + Glycerol 3-phosphate => Coenzyme A + LysoPA(20:2(11Z,14Z)/0:0); enzyme: Glycerol-3-phosphate acyltransferase (GPAM)
3. LysoPA(20:2(11Z,14Z)/0:0) + Linoleoyl-CoA => PA(20:2(11Z,14Z)/18:2(9Z,12Z)) + Coenzyme A; enzyme: 1-Acyl-sn-glycerol-3-phosphate acyltransferase epsilon (AGPAT5)
4. Cytidine triphosphate + PA(20:2(11Z,14Z)/18:2(9Z,12Z)) => Pyrophosphate + CDP-DG(20:2(11Z,14Z)/18:2(9Z,12Z)); enzyme: Phosphatidate cytidylyltransferase 2 (CDS2)
5. CDP-DG(20:2(11Z,14Z)/18:2(9Z,12Z)) + Glycerol 3-phosphate => PGP(20:2(11Z,14Z)/18:2(9Z,12Z)) + Cytidine monophosphate; enzyme: CDP-diacylglycerol--glycerol-3-phosphate 3-phosphatidyltransferase, mitochondrial (PGS1)

## Proteins
Glycerol-3-phosphate dehydrogenase [NAD(+)], cytoplasmic (GPD1, P21695); 1-Acyl-sn-glycerol-3-phosphate acyltransferase epsilon (AGPAT5, Q9NUQ2); Phosphatidate cytidylyltransferase 2 (CDS2, O95674); CDP-diacylglycerol--glycerol-3-phosphate 3-phosphatidyltransferase, mitochondrial (PGS1, Q32NB8); Phosphatidylglycerophosphatase and protein-tyrosine phosphatase 1 (PTPMT1, Q8WUK0); Cardiolipin synthase (CRLS1, Q9UJA2); Glycerol-3-phosphate acyltransferase

## Genes in the diagram
GPAM

## Metabolites
CDP-DG(14:0/18:0); CDP-DG(20:2(11Z,14Z)/18:2(9Z,12Z)); Coenzyme A; Cytidine monophosphate; Cytidine triphosphate; Dihydroxyacetone phosphate; Eicosadienoyl-CoA; Glycerol 3-phosphate; Hydrogen Ion; Linoleoyl-CoA; LysoPA(20:2(11Z,14Z)/0:0); NAD; NADH; PA(20:2(11Z,14Z)/18:2(9Z,12Z)); PG(16:0/16:0); PGP(20:2(11Z,14Z)/18:2(9Z,12Z)); Phosphate; Pyrophosphate; Water

## References
PMID 16678169, PMID 21173190, PMID 22409430, PMID 16460752, PMID 24549054, PMID 7772607, PMID 14702039, PMID 17974005